A KEGG organism pathway
Organism: Actinidia eriantha (wild kiwifruit) (Eukaryotes > Plants > Eudicots > Actinidiaceae)
Derived from the reference map by orthology, which does not show that the pathway is active here.

[Reaction sequence 1]
(1) D-Fructose 6-phosphate => D-Glucosamine 6-phosphate. L-Glutamine + D-Fructose 6-phosphate <=> L-Glutamate + D-Glucosamine 6-phosphate (R00768, EC 2.6.1.16). Catalysed by glutamine---fructose-6-phosphate transaminase (isomerizing): 130783479, 130795869.
(2) D-Glucosamine 6-phosphate => N-Acetyl-D-glucosamine 6-phosphate. Acetyl-CoA + D-Glucosamine 6-phosphate <=> CoA + N-Acetyl-D-glucosamine 6-phosphate (R02058, EC 2.3.1.4). Catalysed by glucosamine-phosphate N-acetyltransferase: GNA1 (130783169).
(3) N-Acetyl-D-glucosamine 6-phosphate <=> N-Acetyl-alpha-D-glucosamine 1-phosphate (R08193, EC 5.4.2.3). Catalysed by phosphoacetylglucosamine mutase: 130764130, 130773595, 130792972.
(4) N-Acetyl-alpha-D-glucosamine 1-phosphate => UDP-N-acetyl-alpha-D-glucosamine. UTP + N-Acetyl-alpha-D-glucosamine 1-phosphate <=> Diphosphate + UDP-N-acetyl-alpha-D-glucosamine (R00416, EC 2.7.7.23). Catalysed by UDP-N-acetylglucosamine/UDP-N-acetylgalactosamine diphosphorylase: 130793418.

[Reaction sequence 2]
(1) alpha-D-Glucose => alpha-D-Glucose 6-phosphate. ATP + alpha-D-Glucose <=> ADP + alpha-D-Glucose 6-phosphate (R01786, EC 2.7.1.1). Catalysed by hexokinase: HXK1 (130757332), 130758902, 130761442, 130767172, HKL3 (130768409), 130770130, 130776056, 130784350, 130784463, 130788801.
(2) alpha-D-Glucose 6-phosphate => D-Glucose 1-phosphate. D-Glucose 1-phosphate <=> alpha-D-Glucose 6-phosphate (R00959, EC 5.4.2.2). Catalysed by phosphoglucomutase: PGM (130763586), 130765672, 130769175.
(3) D-Glucose 1-phosphate => UDP-glucose. UTP + D-Glucose 1-phosphate <=> Diphosphate + UDP-glucose (R00289, EC 2.7.7.64, 2.7.7.9). Catalysed by UTP--glucose-1-phosphate uridylyltransferase: 130759181, 130777852, 130778146, 130783688, 130784879, 130785520; UDP-sugar pyrophosphorylase: 130758359, 130776324.

[Reaction sequence 3]
(1) UDP-glucose => UDP-glucuronate. UDP-glucose + H2O + 2 NAD+ <=> UDP-glucuronate + 2 NADH + 2 H+ (R00286, EC 1.1.1.22). Catalysed by UDPglucose 6-dehydrogenase: 130768212, 130769348, 130773997, 130777019, 130796045.
(2) UDP-glucuronate => UDP-D-xylose. UDP-glucuronate <=> UDP-D-xylose + CO2 (R01384, EC 4.1.1.35). Catalysed by UDP-glucuronate decarboxylase: 130752129, UXS1 (130760543), 130761636, 130762730, 130763335, 130770889, 130773523, 130792179; UDP-apiose/xylose synthase: 130771111.
(3) UDP-D-xylose <=> UDP-L-arabinose. UDP-L-arabinose <=> UDP-D-xylose (R01473, EC 5.1.3.5). Catalysed by UDP-arabinose 4-epimerase: 130752832, 130755255, 130760672, 130785712, 130786148.

[Reaction sequence 4]
(1) UDP-glucose => UDP-4-dehydro-6-deoxy-D-glucose. UDP-glucose <=> UDP-4-dehydro-6-deoxy-D-glucose + H2O (R00293, EC 4.2.1.76). Catalysed by UDP-glucose 4,6-dehydratase: 130756878, 130790200, 130790250.
(2) UDP-4-dehydro-6-deoxy-D-glucose <=> UDP-4-keto-rhamnose (R08704, EC 1.1.1.-, 5.1.3.-). Catalysed by 3,5-epimerase/4-reductase: 130792837.
(3) UDP-4-keto-rhamnose => UDP-L-rhamnose. UDP-4-keto-rhamnose + NADPH + H+ <=> UDP-L-rhamnose + NADP+ (R08705, EC 1.1.1.-). Catalysed by 3,5-epimerase/4-reductase: 130792837.

[Reaction sequence 5]
(1) myo-Inositol => D-Glucuronate. myo-Inositol + Oxygen <=> D-Glucuronate + H2O (R01184, EC 1.13.99.1). Catalysed by inositol oxygenase: 130750521, 130757755, 130761803, 130784369, 130788525.
(2) D-Glucuronate => D-Glucuronate 1-phosphate. ATP + D-Glucuronate <=> ADP + D-Glucuronate 1-phosphate (R01476, EC 2.7.1.43). Catalysed by glucuronokinase: 130769342, 130776914.
(3) D-Glucuronate 1-phosphate => UDP-glucuronate. UTP + D-Glucuronate 1-phosphate <=> Diphosphate + UDP-glucuronate (R01381, EC 2.7.7.64). Catalysed by UDP-sugar pyrophosphorylase: 130758359, 130776324.

[Reaction sequence 6]
(1) D-Mannose => D-Mannose 6-phosphate. ATP + D-Mannose <=> ADP + D-Mannose 6-phosphate (R01326, EC 2.7.1.1). Catalysed by hexokinase: HXK1, 130758902, 130761442, 130767172, HKL3, 130770130, 130776056, 130784350, 130784463, 130788801.
(2) D-Mannose 6-phosphate <=> D-Mannose 1-phosphate (R01818, EC 5.4.2.8). Catalysed by phosphomannomutase: PMM (130782376), 130782517.
(3) D-Mannose 1-phosphate => GDP-mannose. GTP + D-Mannose 1-phosphate <=> Diphosphate + GDP-mannose (R00885, EC 2.7.7.13). Catalysed by mannose-1-phosphate guanylyltransferase: 130754582, 130762955, 130763260, 130763749, 130769313, 130776974, 130793371.

[Reaction sequence 7]
(1) L-Arabinose => beta-L-Arabinose 1-phosphate. ATP + L-Arabinose <=> ADP + beta-L-Arabinose 1-phosphate (R01754, EC 2.7.1.46). Catalysed by L-arabinokinase: 130764529.
(2) beta-L-Arabinose 1-phosphate => UDP-L-arabinose. UTP + beta-L-Arabinose 1-phosphate <=> Diphosphate + UDP-L-arabinose (R03077, EC 2.7.7.64). Catalysed by UDP-sugar pyrophosphorylase: 130758359, 130776324.

[Reaction sequence 8]
(1) GDP-mannose => GDP-4-dehydro-6-deoxy-D-mannose. GDP-mannose <=> GDP-4-dehydro-6-deoxy-D-mannose + H2O (R00888, EC 4.2.1.47). Catalysed by GDPmannose 4,6-dehydratase: 130758295, 130777693, 130777728.
(2) GDP-4-dehydro-6-deoxy-D-mannose => GDP-L-fucose. GDP-L-fucose + NADP+ <=> GDP-4-dehydro-6-deoxy-D-mannose + NADPH + H+ (R05692, EC 1.1.1.271). Catalysed by GDP-L-fucose synthase: 130753616.

[Reaction sequence 9]
(1) L-Fucose => L-Fucose 1-phosphate. ATP + L-Fucose <=> ADP + L-Fucose 1-phosphate (R03161, EC 2.7.1.52). Catalysed by fucokinase / fucose-1-phosphate guanylyltransferase: FKGP (130783685).
(2) L-Fucose 1-phosphate => GDP-L-fucose. GTP + L-Fucose 1-phosphate <=> Diphosphate + GDP-L-fucose (R01951, EC 2.7.7.30). Catalysed by fucokinase / fucose-1-phosphate guanylyltransferase: FKGP.

[Reaction sequence 10 (genes listed for only part of it)]
(1) D-Ribulose 5-phosphate => D-Arabinose 5-phosphate. D-Arabinose 5-phosphate <=> D-Ribulose 5-phosphate (R01530, EC 5.3.1.13). Catalysed by arabinose-5-phosphate isomerase: 130753935, 130759636.
(2) D-Arabinose 5-phosphate => 3-Deoxy-D-manno-octulosonate 8-phosphate. 3-Deoxy-D-manno-octulosonate 8-phosphate + Orthophosphate <=> Phosphoenolpyruvate + D-Arabinose 5-phosphate + H2O (R03254, EC 2.5.1.55). Catalysed by 2-dehydro-3-deoxyphosphooctonate aldolase (KDO 8-P synthase): 130772381.
(3) 3-Deoxy-D-manno-octulosonate 8-phosphate => 3-Deoxy-D-manno-octulosonate. Reaction R03350. No gene is listed for this step.
(4) 3-Deoxy-D-manno-octulosonate => CMP-3-deoxy-D-manno-octulosonate. CTP + 3-Deoxy-D-manno-octulosonate <=> Diphosphate + CMP-3-deoxy-D-manno-octulosonate (R03351, EC 2.7.7.38). Catalysed by 3-deoxy-manno-octulosonate cytidylyltransferase (CMP-KDO synthetase): 130751410, 130782893, 130782958, 130789781.

[Further reactions]
* D-Fructose 6-phosphate <=> D-Mannose 6-phosphate. D-Mannose 6-phosphate <=> D-Fructose 6-phosphate (R00772, EC 5.3.1.8). Catalysed by mannose-6-phosphate isomerase: 130752552, 130769139, 130773986.
* N-Acetyl-alpha-D-galactosamine 1-phosphate => UDP-N-acetyl-D-galactosamine. UTP + N-Acetyl-alpha-D-galactosamine 1-phosphate <=> Diphosphate + UDP-N-acetyl-D-galactosamine (R10183, EC 2.7.7.83). Catalysed by UDP-N-acetylglucosamine/UDP-N-acetylgalactosamine diphosphorylase: 130793418.
* alpha-D-Galactose 1-phosphate => UDP-alpha-D-galactose. UDP-glucose + alpha-D-Galactose 1-phosphate <=> D-Glucose 1-phosphate + UDP-alpha-D-galactose (R00955, EC 2.7.7.12). Catalysed by UDPglucose--hexose-1-phosphate uridylyltransferase: 130784768.
* UDP-glucuronate <=> UDP-D-galacturonate (R01385, EC 5.1.3.6). Catalysed by UDP-glucuronate 4-epimerase: 130752534, 130768866, 130780813, 130781995, GAE4 (130784857), 130792587, 130796270.
* UDP-glucose <=> UDP-alpha-D-galactose (R00291, EC 5.1.3.2). Catalysed by UDP-glucose 4-epimerase: 130765161, 130773115, 130793444, 130794788.
* D-Glucose 1-phosphate => ADP-glucose. ATP + D-Glucose 1-phosphate <=> Diphosphate + ADP-glucose (R00948, EC 2.7.7.27). Catalysed by glucose-1-phosphate adenylyltransferase: 130750958, 130759006, 130770524, APL1 (130771448), 130771454, APS2 (130784427), 130786945, 130786952, 130790239, 130790265.
* GDP-mannose <=> GDP-L-galactose (R00889, EC 5.1.3.18). Catalysed by GDP-D-mannose 3', 5'-epimerase: 130763643, 130775020.
* GDP-mannose <=> GDP-L-gulose (R07672, EC 5.1.3.18). Catalysed by GDP-D-mannose 3', 5'-epimerase: 130763643, 130775020.
* alpha-D-Glucose 6-phosphate <=> D-Fructose 6-phosphate (R13199, EC 5.3.1.9). Catalysed by glucose-6-phosphate isomerase: 130757913, 130758792, 130776174.
* UDP-glucose => UDP-6-sulfoquinovose. UDP-glucose + Sulfite <=> UDP-6-sulfoquinovose + H2O (R05775, EC 3.13.1.1). Catalysed by UDP-sulfoquinovose synthase: 130765104, 130765447, 130765804.
* UDP-glucuronate => UDP-apiose. UDP-glucuronate <=> UDP-apiose + CO2 (R01386). Catalysed by UDP-apiose/xylose synthase: 130771111.
* UDP-L-arabinose <=> UDP-L-arabinofuranose (R09009, EC 5.4.99.30). Catalysed by reversibly glycosylated polypeptide / UDP-arabinopyranose mutase: 130750249, 130752539, 130754985, 130759395, 130761440, 130767001, 130768567, 130777814.
* D-Fructose => D-Fructose 6-phosphate. ATP + D-Fructose <=> ADP + D-Fructose 6-phosphate (R00760, EC 2.7.1.1, 2.7.1.4). Catalysed by hexokinase: HXK1, 130758902, 130761442, 130767172, HKL3, 130770130, 130776056, 130784350, 130784463, 130788801; fructokinase: 130760797, 130764074, 130764580, 130773932, 130776289, 130776414, 130784506, 130788518, 130791724.
* D-Glucosamine => D-Glucosamine 6-phosphate. ATP + D-Glucosamine <=> ADP + D-Glucosamine 6-phosphate (R01961, EC 2.7.1.1). Catalysed by hexokinase: HXK1, 130758902, 130761442, 130767172, HKL3, 130770130, 130776056, 130784350, 130784463, 130788801.
* D-Galacturonate => 1-Phospho-alpha-D-galacturonate. ATP + D-Galacturonate <=> ADP + 1-Phospho-alpha-D-galacturonate (R01980, EC 2.7.1.44). Catalysed by galacturonokinase: GALAK (130771279).
* N-Acetyl-D-galactosamine => N-Acetyl-alpha-D-galactosamine 1-phosphate. N-Acetyl-D-galactosamine + ATP <=> N-Acetyl-alpha-D-galactosamine 1-phosphate + ADP (R08967, EC 2.7.1.157). Catalysed by N-acetylgalactosamine kinase: 130764795, 130771878.

Name of this pathway: Biosynthesis of nucleotide sugars - Actinidia eriantha (wild kiwifruit)
KEGG pathway aew01250
Class: Pathway map

[Modules complete in this genome]
* UDP-Glc biosynthesis, Glc => UDP-Glc (M00549)
* UDP-GlcNAc biosynthesis, eukaryotes, Fru-6P => UDP-GlcNAc (M00892)
* UDP-L-Ara biosynthesis, L-Ala => UDP-L-Ala (M00998)
* GDP-L-Fuc biosynthesis, GDP-Man => GDP-L-Fuc (M01016)
* UDP-Xyl/L-Ara biosynthesis, UDP-Glc => UDP-Xyl => UDP-L-Ala (M00997)
* UDP-GlcA/GalA biosynthesis, UDP-Glc => UDP-GlcA => UDP-GalA (M00999)
* UDP-L-Rha biosynthesis, UDP-Glc => UDP-L-Rha (M01021)
* UDP-GlcA biosynthesis, myo-inositol => GlcA => UDP-GlcA (M00994)
* UDP-GlcNAc biosynthesis, GlcNAc => UDP-GlcNAc (M01003)
* GDP-Man biosynthesis, Man => GDP-Man (M01015)
* GDP-L-Fuc biosynthesis, L-Fuc => GDP-L-Fuc (M01001)
* GDP-Man biosynthesis, Fru-6P => GDP-Man (M01000)
